One subsystem of Achromobacter xylosoxidans GCA_014529725.1 (cristalzucsd/Achromobacter_xylosoxidans), a genome-scale metabolic model of Achromobacter xylosoxidans: 9 reactions and 12 genes.
The model file names no subsystems; reactions are grouped by the subsystem or pathway that their identifiers have in BiGG, VMH, KEGG or MetaCyc, so a group may be only a fragment of its pathway.

- Acetate + ATP + Coenzyme A => Acetyl-CoA + Diphosphate + AMP in the cytoplasm. Acetyl-CoA synthetase (EC 6.2.1.1), encoded by G_MBC9903825__46__1 [MBC9903825.1] or G_MBC9908747__46__1 [MBC9908747.1] or G_MBC9908670__46__1 [MBC9908670.1].
- Nicotinamide adenine dinucleotide + Coenzyme A + Acetaldehyde <=> H+ + Acetyl-CoA + Nicotinamide adenine dinucleotide - reduced in the cytoplasm. Acetaldehyde dehydrogenase (acetylating) (EC 1.2.1.10), encoded by G_MBC9906099__46__1 [MBC9906099.1].
- Acetyl-CoA + Phosphate <=> Acetyl phosphate + Coenzyme A in the cytoplasm. Phosphotransacetylase (EC 2.3.1.8), encoded by G_MBC9905305__46__1 [MBC9905305.1] or G_MBC9908664__46__1 [MBC9908664.1] or G_MBC9906204__46__1 [MBC9906204.1] or G_MBC9905305__46__1 [MBC9905305.1] or G_MBC9908664__46__1 [MBC9908664.1] or G_MBC9906204__46__1 [MBC9906204.1].
- Acetate + ATP <=> Acetyl phosphate + ADP in the cytoplasm. Acetate kinase (EC 2.7.2.15, 2.7.2.1), encoded by G_MBC9906213__46__1 [MBC9906213.1] or G_MBC9906213__46__1 [MBC9906213.1].
- 2 Flavodoxin semi oxidized + Pyruvate + Coenzyme A <=> 2 Flavodoxin reduced + H+ + Acetyl-CoA + CO2 in the cytoplasm. Pyruvate synthase, no gene assigned.
- Nicotinamide adenine dinucleotide + Ethanol <=> H+ + Nicotinamide adenine dinucleotide - reduced + Acetaldehyde in the cytoplasm. Alcohol dehydrogenase (ethanol) (EC 1.1.1.71, 1.1.1.1), encoded by G_MBC9906099__46__1 [MBC9906099.1] or G_MBC9906301__46__1 [MBC9906301.1] or G_MBC9902621__46__1 [MBC9902621.1].
- H+ + Oxaloacetate => Pyruvate + CO2 in the cytoplasm. Oxaloacetate decarboxylase (EC 4.1.1.3, 1.1.1.38, 1.1.1.40), encoded by G_MBC9908550__46__1 [MBC9908550.1].
- Pyruvate + Coenzyme A => Acetyl-CoA + Formate in the cytoplasm. Pyruvate formate lyase (EC 2.3.1.54), no gene assigned.
- H+ + Formate => Hydrogen + CO2 in the cytoplasm. Formate-hydrogen lyase, encoded by G_MBC9903946__46__1 [MBC9903946.1]. Closed in the default model.

Subsystem: Pyruvate metabolism